Clostridium_difficile_630_SEED_model (csbl/Jenior_CdifficileGENRE_2021): Valine, leucine and isoleucine biosynthesis
Organism: Clostridioides difficile 630
7 reactions and 6 genes.
The model file names no subsystems; reactions are grouped by the subsystem or pathway that their identifiers have in BiGG, VMH, KEGG or MetaCyc, so a group may be only a fragment of its pathway.

reaction | equation | compartment | EC | gene rule | PMID
acetyl CoA 3 methyl 2 oxobutanoate C acetyltransferase thioester hydrolysing carboxymethyl forming | H2O + Acetyl-CoA + 3-Methyl-2-oxobutanoate -> CoA + H+ + 2-Isopropylmalate | cytosol_0 | 2.3.3.13, 4.1.3.12 | fig|272563.8.peg.2022 or fig|272563.8.peg.1040 | -
2-Isopropylmalate hydro-lyase | 2-Isopropylmalate <-> H2O + 2-Isopropylmaleate | cytosol_0 | 4.2.1.33 | fig|272563.8.peg.1042 or fig|272563.8.peg.1041 or (fig|272563.8.peg.1041 and fig|272563.8.peg.1042) | -
3-Isopropylmalate hydro-lyase | 3-Isopropylmalate <-> H2O + 2-Isopropylmaleate | cytosol_0 | 4.2.1.33 | fig|272563.8.peg.1042 or fig|272563.8.peg.1041 or (fig|272563.8.peg.1042 and fig|272563.8.peg.1041) | -
3-Isopropylmalate:NAD+ oxidoreductase | NAD + 3-Isopropylmalate <-> NADH + H+ + 2-isopropyl-3-oxosuccinate | cytosol_0 | 1.1.1.85 | fig|272563.8.peg.1043 or fig|272563.8.peg.1043 | -
2-Oxo-4-methyl-3-carboxypentanoate decarboxylation | H+ + 2-isopropyl-3-oxosuccinate -> CO2 + 4MOP | cytosol_0 | - | fig|272563.8.peg.1043 | -
2 3 Dihydroxy 3 methylpentanoate hydro lyase | 2,3-Dihydroxy-3-methylvalerate -> H2O + 3MOP | cytosol_0 | 4.2.1.9 | fig|272563.8.peg.2117 | -
2R 3S 3 methylmalate NAD plus oxidoreductase | NADH + CO2 + 2-Oxobutyrate <-> NAD + D-erythro-3-Methylmalate | cytosol_0 | 1.1.1.85 | fig|272563.8.peg.1043 | -

Genes: fig|272563.8.peg.2022, fig|272563.8.peg.1040, fig|272563.8.peg.1042, fig|272563.8.peg.1041, fig|272563.8.peg.1043, fig|272563.8.peg.2117